One subsystem of AGORA2 Streptococcus agalactiae GB00264, a genome-scale metabolic model of Streptococcus agalactiae GB00264, version 2.01: 26 reactions and 21 genes.

- Aldophosphamide + H+ + NADH ⇌ Alcophosphamide + NAD+ in the cytosol. alcophosphamide:NAD+ oxidoreductase, encoded by SAG0322_RS114680 or QOR44_RS07990 [WP_001200719.1] or SAG0322_RS114675.
- H2O + NAD+ + o-Formylbenzoic acid ⇌ 2 H+ + NADH + Phthalate in the cytosol. 2-carboxybenzaldehyde dehydrogenase, encoded by WP_000542450.1 or SAG0322_RS116320.
- cis-3-Chloro-2-propene-1-ol + NAD+ ⇌ cis-3-Chloroallyl aldehyde + H+ + NADH in the cytosol. cis-3-Chloro-2-propene-1-ol:NAD+ oxidoreductase, encoded by QOR44_RS07990 [WP_001200719.1] or SAG0322_RS114675 or SAG0322_RS114680.
- Cyclopropylmelamine + H2O + H+ ⇌ N-Cyclopropylammeline + Ammonium in the cytosol. Cyromazine hydrolase, encoded by SAG0322_RS113920.
- N-Cyclopropylammeline + H2O + H+ ⇌ N-Cyclopropylammelide + Ammonium in the cytosol. N-Cyclopropylammeline Hydrolase, encoded by SAG0322_RS113920.
- N-Cyclopropylammelide + H2O + H+ ⇌ Cyanuric acid + Cyclopropylamine in the cytosol. N-Cyclopropylammelide Hydrolase, encoded by SAG0322_RS113920.
- Dichloromethane + H2O ⇌ 2 Hydrochloric Acid + formaldehyde in the cytosol. Dichloromethane chloride-lyase (chloride-hydrolysing), encoded by WP_000149079.1 or SAG0322_RS116520.
- formaldehyde + Mycothiol + NAD+ ⇌ H+ + NADH + S-Formylmycothiol in the cytosol. formaldehyde:NAD+ oxidoreductase (mycothiol-formylating), encoded by SAG0322_RS116320 or WP_000542450.1.
- 5-Deoxy-5-fluorocytidine + H2O + H+ ⇌ 5-Deoxy-5-fluorouridine + Ammonium in the cytosol. 5-deoxy-5-fluorocytidine aminohydrolase, encoded by SAG0322_RS111430.
- N-Formimino-L-aspartate ⇌ H2O + Imidazolone acetate in the cytosol. N-Formimino-L-aspartate hydroxylase, encoded by SAG0322_RS114335.
- 5-Fluorouracil + H+ + 5-Phospho-alpha-D-ribose 1-diphosphate ⇌ 5-Fluorouridine monophosphate + Diphosphate in the cytosol. 5-fluorouridine monophosphate:diphosphate phospho-alpha-D-ribosyl-transferase, encoded by SAG0322_RS114540 or WP_000220672.1.
- epsilon-Caprolactam + H2O ⇌ 6-Aminohexanoate in the cytosol. 2-Hydroxy-cyclohexan-1-one amidohydrolase, encoded by SAG0322_RS114335.
- Chloral Hydrate + H+ + NADH → Trichloroethanol + H2O + NAD+ in the cytosol. Trichloroethanol:NAD+ Oxidoreductase (EC 1.1.1.1), encoded by QOR44_RS07990 [WP_001200719.1] or SAG0322_RS114675 or SAG0322_RS114680.
- 2-Hydroxy-4-hydroxymethyl-benzaldehyde + H2O + NAD+ ⇌ 4-Hydroxymethylsalicylate + 2 H+ + NADH in the cytosol. 4-Hydroxymethylsalicylaldehyde: NAD+ Oxidoreductase, encoded by WP_000542450.1 or SAG0322_RS116320.
- 1-Hydroxy-2-naphthaldehyde + H2O + NAD+ ⇌ 1-Hydroxy-2-naphthoate + 2 H+ + NADH in the cytosol. 1-Hydroxy-2-naphthaldehyde: NAD+ Oxidoreductase, encoded by WP_000542450.1 or SAG0322_RS116320.
- 4-Hydroxy-5-phenyltetrahydro-1,3-oxazin-2-one + NAD+ ⇌ 5-Phenyl-1,3-oxazinane-2,4-dione + H+ + NADH in the cytosol. 4-hydroxy-5-phenyltetrahydro-1,3-oxazin-2-one:NAD+ oxidoreductase, encoded by SAG0322_RS114675 or QOR44_RS07990 [WP_001200719.1] or SAG0322_RS114680.
- ATP + Deoxy-5-methylcytidylate ⇌ 5-Methyldeoxycytidine diphosphate + ADP in the cytosol. ATP:5-methyldeoxycytidine-5-phosphate phosphotransferase, encoded by pyrH [WP_000433491.1].
- H2O + 2-Hydroxy-3-methylbenzaldehyde + NAD+ ⇌ 3-Methylsalicylate + 2 H+ + NADH in the cytosol. 3-Methylsalicylaldehyde: NAD+ Oxidoreductase, encoded by WP_000542450.1 or SAG0322_RS116320.
- 1-Naphthaldehyde + H2O + NAD+ ⇌ alpha-Naphthoic acid + 2 H+ + NADH in the cytosol. 1-Naphthaldehyde: NAD+ Oxidoreductase, encoded by SAG0322_RS116320 or WP_000542450.1.
- 2-Naphthaldehyde + H2O + NAD+ ⇌ beta-Naphthoic acid + 2 H+ + NADH in the cytosol. 2-Naphthaldehyde: NAD+ Oxidoreductase, encoded by SAG0322_RS116320 or WP_000542450.1.
- 2-Phenyl-1,3-propanediol monocarbamate + NAD+ ⇌ 3-Carbamoyl-2-phenylpropionaldehyde + H+ + NADH in the cytosol. 2-phenyl-1,3-propanediol monocarbamate:NAD+ oxidoreductase, encoded by QOR44_RS07990 [WP_001200719.1] or SAG0322_RS114675 or SAG0322_RS114680.
- ATP + Streptomycin ⇌ ADP + Streptomycin 6-phosphate in the cytosol. ATP:streptomycin 6-phosphotransferase, encoded by SAG0322_RS115365 or WP_000909523.1.
- H2O + Triacetate lactone ⇌ Triacetate in the cytosol. Triacetolactone lactonohydrolase, encoded by SAG0322_RS114615.
- NAD+ + trans-3-Chloro-2-propene-1-ol ⇌ H+ + NADH + trans-3-Chloroallyl aldehyde in the cytosol. trans-3-Chloro-2-propene-1-ol:NAD+ oxidoreductase, encoded by SAG0322_RS114680 or SAG0322_RS114675 or QOR44_RS07990 [WP_001200719.1].
- 6-Thioinosine 5-monophosphate + H2O + NAD+ ⇌ 6-Thioxanthine 5-monophosphate + H+ + NADH in the cytosol. 6-thioinosine 5-monophosphate:NAD+ oxidoreductase, encoded by guaB [WP_000073440.1].
- ATP + Viomycin ⇌ ADP + H+ + O-Phosphoviomycin in the cytosol. ATP:viomycin O-phosphotransferase, encoded by WP_000744293.1 or SAG0322_RS111985 or WP_000177414.1 or WP_000833762.1.

Subsystem: Xenobiotics metabolism